Pathway: Metabolic pathways - Ornithinimicrobium pulveris Y1847
KEGG pathway opu01100
Organism: Ornithinimicrobium pulveris Y1847
Derived from the reference map by orthology, which does not show that the pathway is active here.
Only part of this genome's gene assignments is listed here.
Class: Pathway map

UDP-GlcNAc biosynthesis, prokaryotes, Fru-6P => UDP-GlcNAc (module M00909, complete in this genome):
Step 1: D-Fructose 6-phosphate <=> D-Glucosamine 6-phosphate. Reaction R00768.
Step 2: D-Glucosamine 6-phosphate <=> alpha-D-Glucosamine 1-phosphate. Reaction R02060.
Step 3: alpha-D-Glucosamine 1-phosphate <=> N-Acetyl-alpha-D-glucosamine 1-phosphate. Acetyl-CoA + alpha-D-Glucosamine 1-phosphate <=> CoA + N-Acetyl-alpha-D-glucosamine 1-phosphate (R05332, EC 2.3.1.157). Catalysed by bifunctional UDP-N-acetylglucosamine pyrophosphorylase / glucosamine-1-phosphate N-acetyltransferase: glmU (ACQBAT_03045).
Step 4: N-Acetyl-alpha-D-glucosamine 1-phosphate <=> UDP-N-acetyl-alpha-D-glucosamine. UTP + N-Acetyl-alpha-D-glucosamine 1-phosphate <=> Diphosphate + UDP-N-acetyl-alpha-D-glucosamine (R00416, EC 2.7.7.23). Catalysed by bifunctional UDP-N-acetylglucosamine pyrophosphorylase / glucosamine-1-phosphate N-acetyltransferase: glmU.

Glycine cleavage system (module M00621, partly present):
Step 1: Glycine + Lipoylprotein <=> [Protein]-S8-aminomethyldihydrolipoyllysine + CO2. Reaction R03425.
Step 2: [Protein]-S8-aminomethyldihydrolipoyllysine + Tetrahydrofolate <=> Dihydrolipoylprotein + 5,10-Methylenetetrahydrofolate + Ammonia (R04125, EC 2.1.2.10). Catalysed by glycine cleavage system T protein (aminomethyltransferase): gcvT (ACQBAT_05740).
Step 3: Dihydrolipoylprotein <=> Lipoylprotein. Dihydrolipoylprotein + NAD+ <=> Lipoylprotein + NADH + H+ (R03815, EC 1.8.1.4). Catalysed by dihydrolipoyl dehydrogenase: lpdA (ACQBAT_05725), lpdA (ACQBAT_13275).
Step 4: From the substrate of step 2: Glycine + Tetrahydrofolate <=> Ammonia + 5,10-Methylenetetrahydrofolate. Glycine + Tetrahydrofolate + NAD+ <=> 5,10-Methylenetetrahydrofolate + Ammonia + CO2 + NADH + H+ (R01221, EC 1.4.1.27). Catalysed by dihydrolipoyl dehydrogenase: lpdA; glycine cleavage system T protein (aminomethyltransferase): gcvT.

Pentose phosphate pathway, oxidative phase, glucose-6P => ribulose-5P (module M00006, partly present):
Step 1: beta-D-Glucose 6-phosphate <=> D-Glucono-1,5-lactone 6-phosphate. Reaction R02736 or R10907.
Step 2: D-Glucono-1,5-lactone 6-phosphate <=> 6-Phospho-D-gluconate. Reaction R02035.
Step 3: 6-Phospho-D-gluconate <=> D-Ribulose 5-phosphate. 6-Phospho-D-gluconate + NADP+ <=> D-Ribulose 5-phosphate + CO2 + NADPH + H+ (R01528, EC 1.1.1.44). Catalysed by 6-phosphogluconate dehydrogenase: gnd (ACQBAT_00015). Alternatively: 6-Phospho-D-gluconate + NAD+ <=> D-Ribulose 5-phosphate + CO2 + NADH + H+ (R10221, EC 1.1.1.343). Catalysed by 6-phosphogluconate dehydrogenase: gnd.

UDP-Glc biosynthesis, Glc => UDP-Glc (module M00549, partly present):
Step 1: alpha-D-Glucose <=> alpha-D-Glucose 6-phosphate. Polyphosphate + alpha-D-Glucose <=> Polyphosphate + alpha-D-Glucose 6-phosphate (R02189, EC 2.7.1.63). Catalysed by polyphosphate glucokinase: ppgK (ACQBAT_09255).
Step 2: alpha-D-Glucose 6-phosphate <=> D-Glucose 1-phosphate. D-Glucose 1-phosphate <=> alpha-D-Glucose 6-phosphate (R00959, EC 5.4.2.2). Catalysed by phosphoglucomutase: pgm (ACQBAT_03610).
Step 3: D-Glucose 1-phosphate <=> UDP-glucose. Reaction R00289.

Further reactions:
  Acetyl-[acyl-carrier protein] + Malonyl-[acyl-carrier protein] <=> Acetoacetyl-[acp]. Acetyl-[acyl-carrier protein] + Malonyl-[acyl-carrier protein] <=> Acetoacetyl-[acp] + CO2 + Acyl-carrier protein (R04355, EC 2.3.1.179). Catalysed by 3-oxoacyl-[acyl-carrier-protein] synthase II: fabF (ACQBAT_09350).
  Butyryl-[acp] + Malonyl-[acyl-carrier protein] <=> 3-Oxohexanoyl-[acp]. Butyryl-[acp] + Malonyl-[acyl-carrier protein] <=> 3-Oxohexanoyl-[acp] + CO2 + Acyl-carrier protein (R04952, EC 2.3.1.179). Catalysed by 3-oxoacyl-[acyl-carrier-protein] synthase II: fabF.
  Hexanoyl-[acp] + Malonyl-[acyl-carrier protein] <=> 3-Oxooctanoyl-[acp]. Hexanoyl-[acp] + Malonyl-[acyl-carrier protein] <=> 3-Oxooctanoyl-[acp] + CO2 + Acyl-carrier protein (R04957, EC 2.3.1.179). Catalysed by 3-oxoacyl-[acyl-carrier-protein] synthase II: fabF.
  Octanoyl-[acp] + Malonyl-[acyl-carrier protein] <=> 3-Oxodecanoyl-[acp]. Octanoyl-[acp] + Malonyl-[acyl-carrier protein] <=> 3-Oxodecanoyl-[acp] + CO2 + Acyl-carrier protein (R04960, EC 2.3.1.179). Catalysed by 3-oxoacyl-[acyl-carrier-protein] synthase II: fabF.
  Decanoyl-[acp] + Malonyl-[acyl-carrier protein] <=> 3-Oxododecanoyl-[acp]. Decanoyl-[acp] + Malonyl-[acyl-carrier protein] <=> 3-Oxododecanoyl-[acp] + CO2 + Acyl-carrier protein (R04963, EC 2.3.1.179). Catalysed by 3-oxoacyl-[acyl-carrier-protein] synthase II: fabF.
  Dodecanoyl-[acyl-carrier protein] + Malonyl-[acyl-carrier protein] <=> 3-Oxotetradecanoyl-[acp]. Dodecanoyl-[acyl-carrier protein] + Malonyl-[acyl-carrier protein] <=> 3-Oxotetradecanoyl-[acp] + CO2 + Acyl-carrier protein (R04726, EC 2.3.1.179). Catalysed by 3-oxoacyl-[acyl-carrier-protein] synthase II: fabF.
  Tetradecanoyl-[acp] + Malonyl-[acyl-carrier protein] <=> 3-Oxohexadecanoyl-[acp]. Tetradecanoyl-[acp] + Malonyl-[acyl-carrier protein] <=> 3-Oxohexadecanoyl-[acp] + CO2 + Acyl-carrier protein (R04968, EC 2.3.1.179). Catalysed by 3-oxoacyl-[acyl-carrier-protein] synthase II: fabF.
  (R)-Methylmalonyl-CoA <=> Succinyl-CoA (R00833, EC 5.4.99.2). Catalysed by methylmalonyl-CoA mutase: scpA (ACQBAT_14475).
  Fumarate <=> (S)-Malate. (S)-Malate <=> Fumarate + H2O (R01082, EC 4.2.1.2). Catalysed by fumarate hydratase, class II: fumC (ACQBAT_09635).
  Succinate <=> Succinyl-CoA. ATP + Succinate + CoA <=> ADP + Orthophosphate + Succinyl-CoA (R00405, EC 6.2.1.5). Catalysed by succinyl-CoA synthetase alpha subunit: sucD (ACQBAT_11110); succinyl-CoA synthetase beta subunit: sucC (ACQBAT_11115).
  L-Methionine <=> S-Adenosyl-L-methionine. Orthophosphate + Diphosphate + S-Adenosyl-L-methionine <=> ATP + L-Methionine + H2O (R00177, EC 2.5.1.6). Catalysed by S-adenosylmethionine synthetase: metK (ACQBAT_08865).
  5'-Phosphoribosyl-N-formylglycinamide <=> 2-(Formamido)-N1-(5'-phosphoribosyl)acetamidine. ATP + 5'-Phosphoribosyl-N-formylglycinamide + L-Glutamine + H2O <=> ADP + Orthophosphate + 2-(Formamido)-N1-(5'-phosphoribosyl)acetamidine + L-Glutamate (R04463, EC 6.3.5.3). Catalysed by phosphoribosylformylglycinamidine synthase: purL (ACQBAT_01705).
  2-(Formamido)-N1-(5'-phosphoribosyl)acetamidine <=> Aminoimidazole ribotide. ATP + 2-(Formamido)-N1-(5'-phosphoribosyl)acetamidine <=> ADP + Orthophosphate + Aminoimidazole ribotide (R04208, EC 6.3.3.1). Catalysed by phosphoribosylformylglycinamidine cyclo-ligase: purM (ACQBAT_13365).
  Phosphoenolpyruvate <=> Pyruvate. ATP + Pyruvate <=> ADP + Phosphoenolpyruvate (R00200, EC 2.7.1.40). Catalysed by pyruvate kinase: pyk (ACQBAT_08755).
  D-erythro-1-(Imidazol-4-yl)glycerol 3-phosphate <=> 3-(Imidazol-4-yl)-2-oxopropyl phosphate. D-erythro-1-(Imidazol-4-yl)glycerol 3-phosphate <=> 3-(Imidazol-4-yl)-2-oxopropyl phosphate + H2O (R03457, EC 4.2.1.19). Catalysed by imidazoleglycerol-phosphate dehydratase / histidinol-phosphatase: hisB (ACQBAT_07645).
  3-(Imidazol-4-yl)-2-oxopropyl phosphate <=> L-Histidinol phosphate. L-Histidinol phosphate + 2-Oxoglutarate <=> 3-(Imidazol-4-yl)-2-oxopropyl phosphate + L-Glutamate (R03243, EC 2.6.1.9). Catalysed by histidinol-phosphate aminotransferase: hisC (ACQBAT_07640), hisC (ACQBAT_13815).
  L-Histidinol phosphate <=> L-Histidinol. L-Histidinol phosphate + H2O <=> L-Histidinol + Orthophosphate (R03013, EC 3.1.3.15). Catalysed by imidazoleglycerol-phosphate dehydratase / histidinol-phosphatase: hisB.
  L-Glutamate <=> L-Glutamyl-tRNA(Glu). tRNA(Glu) + L-Glutamate + ATP <=> L-Glutamyl-tRNA(Glu) + Diphosphate + AMP (R05578, EC 6.1.1.17). Catalysed by glutamyl-tRNA synthetase: gltX (ACQBAT_10400).
  Malonyl-[acp] methyl ester <=> 3-Ketoglutaryl-[acp] methyl ester. Malonyl-[acp] methyl ester + Malonyl-[acyl-carrier protein] <=> 3-Ketoglutaryl-[acp] methyl ester + CO2 + Acyl-carrier protein (R10115, EC 2.3.1.179). Catalysed by 3-oxoacyl-[acyl-carrier-protein] synthase II: fabF.
  Glutaryl-[acp] methyl ester <=> 3-Ketopimeloyl-[acp] methyl ester. Glutaryl-[acp] methyl ester + Malonyl-[acyl-carrier protein] <=> 3-Ketopimeloyl-[acp] methyl ester + CO2 + Acyl-carrier protein (R10119, EC 2.3.1.179). Catalysed by 3-oxoacyl-[acyl-carrier-protein] synthase II: fabF.
  Thiamin monophosphate <=> Thiamin diphosphate. ATP + Thiamin monophosphate <=> ADP + Thiamin diphosphate (R00617, EC 2.7.4.16). Catalysed by thiamine-monophosphate kinase: thiL (ACQBAT_10345).
  4-Methyl-2-oxopentanoate + Thiamin diphosphate <=> 3-Methyl-1-hydroxybutyl-ThPP + CO2 (R07601, EC 1.2.4.4). Catalysed by 2-oxoisovalerate dehydrogenase E1 component subunit alpha: pdhA (ACQBAT_13805), pdhA (ACQBAT_14140).
  3-Methyl-1-hydroxybutyl-ThPP + Enzyme N6-(lipoyl)lysine <=> [Dihydrolipoyllysine-residue (2-methylpropanoyl)transferase] S-(3-methylbutanoyl)dihydrolipoyllysine + Thiamin diphosphate (R07602, EC 1.2.4.4). Catalysed by 2-oxoisovalerate dehydrogenase E1 component subunit alpha: pdhA.
  Enzyme N6-(dihydrolipoyl)lysine <=> Enzyme N6-(lipoyl)lysine. Enzyme N6-(dihydrolipoyl)lysine + NAD+ <=> Enzyme N6-(lipoyl)lysine + NADH + H+ (R07618, EC 1.8.1.4). Catalysed by dihydrolipoyl dehydrogenase: lpdA.
  L-Citrulline + L-Aspartate <=> N-(L-Arginino)succinate. ATP + L-Citrulline + L-Aspartate <=> AMP + Diphosphate + N-(L-Arginino)succinate (R01954, EC 6.3.4.5). Catalysed by argininosuccinate synthase: argG (ACQBAT_11965).
  7-Carboxy-7-carbaguanine <=> 7-Cyano-7-carbaguanine. 2 ATP + Ammonia + 7-Carboxy-7-carbaguanine <=> 2 AMP + 2 Diphosphate + 7-Cyano-7-carbaguanine (R09978, EC 6.3.4.20). Catalysed by 7-cyano-7-deazaguanine synthase: queC (ACQBAT_00120).
  2-Dehydro-3-deoxy-D-arabino-heptonate 7-phosphate <=> 3-Dehydroquinate. 2-Dehydro-3-deoxy-D-arabino-heptonate 7-phosphate <=> 3-Dehydroquinate + Orthophosphate (R03083, EC 4.2.3.4). Catalysed by 3-dehydroquinate synthase: aroB (ACQBAT_08970).
  Orotate + 5-Phospho-alpha-D-ribose 1-diphosphate <=> Orotidine 5'-phosphate. Orotidine 5'-phosphate + Diphosphate <=> Orotate + 5-Phospho-alpha-D-ribose 1-diphosphate (R01870, EC 2.4.2.10). Catalysed by orotate phosphoribosyltransferase: pyrE (ACQBAT_01625).
  Urocanate <=> 4-Imidazolone-5-propanoate. 4-Imidazolone-5-propanoate <=> Urocanate + H2O (R02914, EC 4.2.1.49). Catalysed by urocanate hydratase: hutU (ACQBAT_14355).
  L-Threonine <=> 2-Oxobutanoate. L-Threonine <=> 2-Oxobutanoate + Ammonia (R00996, EC 4.3.1.19). Catalysed by threonine dehydratase: ilvA (ACQBAT_03205), ilvA (ACQBAT_14605).
  dTMP <=> dTDP. ATP + dTMP <=> ADP + dTDP (R02094, EC 2.7.4.9). Catalysed by dTMP kinase: tmk (ACQBAT_02070).
  L-Tyrosine <=> 3-(4-Hydroxyphenyl)pyruvate. L-Tyrosine + 2-Oxoglutarate <=> 3-(4-Hydroxyphenyl)pyruvate + L-Glutamate (R00734, EC 2.6.1.9). Catalysed by histidinol-phosphate aminotransferase: hisC.
  L-Serine <=> Pyruvate. L-Serine <=> Pyruvate + Ammonia (R00220, EC 4.3.1.19). Catalysed by threonine dehydratase: ilvA.
  Xanthosine 5'-phosphate <=> GMP. ATP + Xanthosine 5'-phosphate + Ammonia <=> AMP + Diphosphate + GMP (R01230, EC 6.3.5.2). Catalysed by GMP synthase (glutamine-hydrolysing): guaA (ACQBAT_11155).
  Xanthosine 5'-phosphate <=> GMP. ATP + Xanthosine 5'-phosphate + L-Glutamine + H2O <=> AMP + Diphosphate + GMP + L-Glutamate (R01231, EC 6.3.5.2). Catalysed by GMP synthase (glutamine-hydrolysing): guaA.
  UDP-alpha-D-galactose <=> UDP-glucose. UDP-glucose <=> UDP-alpha-D-galactose (R00291, EC 5.1.3.2). Catalysed by UDP-glucose 4-epimerase: galE (ACQBAT_01155).
  Phenylpyruvate <=> L-Phenylalanine. L-Phenylalanine + 2-Oxoglutarate <=> Phenylpyruvate + L-Glutamate (R00694, EC 2.6.1.9). Catalysed by histidinol-phosphate aminotransferase: hisC.
  Starch <=> D-Glucose 1-phosphate. Starch + Orthophosphate <=> Amylose + D-Glucose 1-phosphate (R02111, EC 2.4.1.1). Catalysed by 4-alpha-glucanotransferase: malQ (ACQBAT_04120).
  D-Glucose 1-phosphate <=> D-Glucose 6-phosphate (R08639, EC 5.4.2.2). Catalysed by phosphoglucomutase: pgm.
  Ubiquinone + NADH + H+ => Ubiquinol + NAD+. Ubiquinone + NADH + H+ + 4 H+ <=> Ubiquinol + NAD+ + 4 H+ (R11945, EC 7.1.1.2). Catalysed by NADH-quinone oxidoreductase subunit F: nuoF (ACQBAT_12375); NADH-quinone oxidoreductase subunit H: nuoH (ACQBAT_12160), nuoH (ACQBAT_12365); NADH-quinone oxidoreductase subunit L: nuoL (ACQBAT_12345).
  D-Ribose 5-phosphate + D-Glyceraldehyde 3-phosphate + L-Glutamine <=> Pyridoxal phosphate. D-Ribose 5-phosphate + D-Glyceraldehyde 3-phosphate + L-Glutamine <=> Pyridoxal phosphate + L-Glutamate + 3 H2O + Orthophosphate (R10089, EC 4.3.3.6). Catalysed by pyridoxal 5'-phosphate synthase pdxS subunit: pdxS (ACQBAT_07535).
  2-Oxoadipate <=> Glutaryl-CoA. 2-Oxoadipate + CoA + NAD+ <=> Glutaryl-CoA + CO2 + NADH + H+ (R01933, EC 1.2.1.-). Catalysed by dihydrolipoyl dehydrogenase: lpdA.
  Malonyl-[acyl-carrier protein] + Hexadecanoyl-[acp] <=> 3-Oxostearoyl-[acp]. Hexadecanoyl-[acp] + Malonyl-[acyl-carrier protein] <=> 3-Oxostearoyl-[acp] + Acyl-carrier protein + CO2 (R07762, EC 2.3.1.179). Catalysed by 3-oxoacyl-[acyl-carrier-protein] synthase II: fabF.
  Pyruvate <=> Acetyl-CoA. Pyruvate + CoA + NAD+ <=> Acetyl-CoA + CO2 + NADH + H+ (R00209, EC 1.2.1.104). Catalysed by dihydrolipoyl dehydrogenase: lpdA.
  Phosphoenolpyruvate <=> Pyruvate. Nucleoside triphosphate + Pyruvate <=> NDP + Phosphoenolpyruvate (R02320, EC 2.7.1.40). Catalysed by pyruvate kinase: pyk.
  2-Oxoglutarate <=> Succinyl-CoA. 2-Oxoglutarate + CoA + NAD+ <=> Succinyl-CoA + CO2 + NADH + H+ (R08549, EC 1.2.1.105). Catalysed by dihydrolipoyl dehydrogenase: lpdA.
  Itaconate <=> Itaconyl-CoA. ATP + Itaconate + CoA <=> ADP + Orthophosphate + Itaconyl-CoA (R02404, EC 6.2.1.5). Catalysed by succinyl-CoA synthetase alpha subunit: sucD; succinyl-CoA synthetase beta subunit: sucC.
  GDP <=> GTP. GTP + Pyruvate <=> GDP + Phosphoenolpyruvate (R00430, EC 2.7.1.40). Catalysed by pyruvate kinase: pyk.
  Guanine <=> GMP. GMP + Diphosphate <=> Guanine + 5-Phospho-alpha-D-ribose 1-diphosphate (R01229, EC 2.4.2.8). Catalysed by hypoxanthine phosphoribosyltransferase: hpt (ACQBAT_02115).
  Xanthine <=> Xanthosine 5'-phosphate. Xanthosine 5'-phosphate + Diphosphate <=> Xanthine + 5-Phospho-alpha-D-ribose 1-diphosphate (R02142, EC 2.4.2.8). Catalysed by hypoxanthine phosphoribosyltransferase: hpt.
  Tetrahydrofolate <=> 10-Formyltetrahydrofolate. 10-Formyltetrahydrofolate + H2O <=> Formate + Tetrahydrofolate (R00944, EC 3.5.1.10). Catalysed by formyltetrahydrofolate deformylase: purU (ACQBAT_13705).
  dATP <=> dADP. dATP + Pyruvate <=> dADP + Phosphoenolpyruvate (R01138, EC 2.7.1.40). Catalysed by pyruvate kinase: pyk.
  IMP <=> Hypoxanthine. IMP + Diphosphate <=> Hypoxanthine + 5-Phospho-alpha-D-ribose 1-diphosphate (R01132, EC 2.4.2.8). Catalysed by hypoxanthine phosphoribosyltransferase: hpt.
  3-Methyl-2-oxobutanoic acid <=> [Dihydrolipoyllysine-residue (2-methylpropanoyl)transferase] S-(2-methylpropanoyl)dihydrolipoyllysine. 3-Methyl-2-oxobutanoic acid + Enzyme N6-(lipoyl)lysine <=> [Dihydrolipoyllysine-residue (2-methylpropanoyl)transferase] S-(2-methylpropanoyl)dihydrolipoyllysine + CO2 (R01701, EC 1.2.4.4). Catalysed by 2-oxoisovalerate dehydrogenase E1 component subunit alpha: pdhA.
  2-Oxobutanoate <=> 2-(alpha-Hydroxypropyl)thiamine diphosphate. 2-Oxobutanoate + Thiamin diphosphate <=> 2-(alpha-Hydroxypropyl)thiamine diphosphate + CO2 (R10996, EC 1.2.4.4). Catalysed by 2-oxoisovalerate dehydrogenase E1 component subunit alpha: pdhA.
  2-(alpha-Hydroxypropyl)thiamine diphosphate <=> Enzyme N6-(S-propyldihydrolipoyl)lysine. 2-(alpha-Hydroxypropyl)thiamine diphosphate + Enzyme N6-(lipoyl)lysine <=> Enzyme N6-(S-propyldihydrolipoyl)lysine + Thiamin diphosphate (R10997, EC 1.2.4.4). Catalysed by 2-oxoisovalerate dehydrogenase E1 component subunit alpha: pdhA.
  (S)-3-Methyl-2-oxopentanoic acid <=> [Dihydrolipoyllysine-residue (2-methylpropanoyl)transferase] S-(2-methylbutanoyl)dihydrolipoyllysine. (S)-3-Methyl-2-oxopentanoic acid + Enzyme N6-(lipoyl)lysine <=> [Dihydrolipoyllysine-residue (2-methylpropanoyl)transferase] S-(2-methylbutanoyl)dihydrolipoyllysine + CO2 (R04225, EC 1.2.4.4). Catalysed by 2-oxoisovalerate dehydrogenase E1 component subunit alpha: pdhA.
  beta-D-Glucose <=> beta-D-Glucose 6-phosphate. Polyphosphate + beta-D-Glucose <=> Polyphosphate + beta-D-Glucose 6-phosphate (R02187, EC 2.7.1.63). Catalysed by polyphosphate glucokinase: ppgK.
  dUDP <=> dUMP. ATP + dUMP <=> ADP + dUDP (R02098, EC 2.7.4.9). Catalysed by dTMP kinase: tmk.
  alpha-D-Ribose 1-phosphate <=> D-Ribose 5-phosphate (R01057, EC 5.4.2.2). Catalysed by phosphoglucomutase: pgm.
  dGDP <=> dGTP. dGTP + Pyruvate <=> dGDP + Phosphoenolpyruvate (R01858, EC 2.7.1.40). Catalysed by pyruvate kinase: pyk.
  Links Enzyme N6-(lipoyl)lysine + 4-Methyl-2-oxopentanoate and [Dihydrolipoyllysine-residue (2-methylpropanoyl)transferase] S-(3-methylbutanoyl)dihydrolipoyllysine. 4-Methyl-2-oxopentanoate + Enzyme N6-(lipoyl)lysine <=> [Dihydrolipoyllysine-residue (2-methylpropanoyl)transferase] S-(3-methylbutanoyl)dihydrolipoyllysine + CO2 (R01702, EC 1.2.4.4). Catalysed by 2-oxoisovalerate dehydrogenase E1 component subunit alpha: pdhA.
  Maltose <=> D-Glucose. Amylose + n D-Glucose <=> n Maltose (R05196, EC 2.4.1.25). Catalysed by 4-alpha-glucanotransferase: malQ.
  Glutaminyl-tRNA <=> L-Glutamyl-tRNA(Gln). Glutaminyl-tRNA + L-Glutamate + Orthophosphate + ADP <=> L-Glutamyl-tRNA(Gln) + L-Glutamine + ATP + H2O (R03905, EC 6.3.5.7). Catalysed by aspartyl-tRNA(Asn)/glutamyl-tRNA(Gln) amidotransferase subunit B: gatB (ACQBAT_03755).
  Acyl-[acyl-carrier protein] + Malonyl-[acyl-carrier protein] <=> 3-Oxoacyl-[acyl-carrier protein] + CO2 + Acyl-carrier protein (R02768, EC 2.3.1.179). Catalysed by 3-oxoacyl-[acyl-carrier-protein] synthase II: fabF.

Other genes on the map:
  atpA (ACQBAT_03500): F-type H+/Na+-transporting ATPase subunit alpha [K02111; EC 7.1.2.2, 7.2.2.1]

Modules complete in this genome:
  NADH:quinone oxidoreductase, prokaryotes (M00144)
  Isoleucine biosynthesis, threonine => 2-oxobutanoate => isoleucine (M00570)
  UDP-GlcNAc biosynthesis, prokaryotes, Fru-6P => UDP-GlcNAc (M00909)
  UDP-MurNAc biosynthesis, Fru-6P => UDP-MurNAc (M00995)
